A KEGG organism pathway
Organism: Plantactinospora sp. BC1 (Prokaryotes > Bacteria > Actinomycetota > Plantactinospora)
The steps and any description are KEGG's general ones. This genome's genes are matched to them by orthology.

[Genes]
* C6361_26545: DNA-directed RNA polymerase subunit beta [K03043; EC 2.7.7.6]
* C6361_26540: DNA-directed RNA polymerase subunit beta' [K03046; EC 2.7.7.6]
* C6361_26355: DNA-directed RNA polymerase subunit alpha [K03040; EC 2.7.7.6]
* C6361_23125: DNA-directed RNA polymerase subunit omega [K03060; EC 2.7.7.6]

The pathway described above: RNA polymerase - Plantactinospora sp. BC1
KEGG pathway plab03020
Class: Genetic Information Processing > Transcription
